One subsystem of AGORA2 Streptococcus mutans TCI 145, a genome-scale metabolic model of Streptococcus mutans TCI 145, version 2.01: 7 reactions and 15 genes.

1. (2E,6E)-farnesyl-diphosphate diphosphate-lyase(alpha-farnesene-forming)
   Farnesyl diphosphate <-> alpha-Farnesene + Diphosphate  (cytosol)
   Genes: WP_002264796.1 or K7A_RS0103470

2. Hydroxymethylglutaryl CoA reductase (ir), EC 1.1.1.88
   2 H+ + Hydroxymethylglutaryl-CoA + 2 NADH -> CoA + (R)-mevalonate + 2 NAD+  (cytosol)
   Genes: K7A_RS0104185

3. Mevalonate Kinase (ATP) Cytosol
   ATP + (R)-mevalonate -> (R)-5-phosphonatomevalonate(3-) + ADP + H+  (cytosol)
   Genes: (WP_002265109.1 or K7A_RS0100765) or (K7A_RS0108150 or WP_002265001.1)

4. Phosphomevalonate Kinase, Cytosol
   (R)-5-phosphonatomevalonate(3-) + ATP -> (R)-5-Diphosphomevalonate + ADP  (cytosol)
   Genes: K7A_RS0104165 or WP_002271088.1

5. Diphosphomevalonate Decarboxylase, Cytosol
   (R)-5-Diphosphomevalonate + ATP -> ADP + CO2 + Isopentenyl diphosphate + phosphate  (cytosol)
   Genes: (WP_019321222.1 or K7A_RS0104160) or WP_019318794.1

6. Isopentenyl-Diphosphate D-Isomerase, EC 5.3.3.2
   Isopentenyl diphosphate <-> Dimethylallyl diphosphate  (cytosol)
   Genes: K7A_RS0104170

7. Hydroxymethylglutaryl CoA synthase, EC 2.3.3.10
   CoA + H+ + Hydroxymethylglutaryl-CoA <-> Acetoacetyl-CoA + Acetyl-CoA + H2O  (cytosol)
   Genes: WP_002273854.1 or K7A_RS0104190

Subsystem: Squalene and cholesterol synthesis